AGORA2 Staphylococcus aureus M0350: Pyrimidine synthesis
Organism: Staphylococcus aureus M0350
23 reactions and 14 genes.

- 2 ATP + L-glutamine + H2O + Bicarbonate => 2 ADP + Carbamoyl phosphate + L-glutamate + 2 H+ + phosphate in the cytosol. Carbamoyl-Phosphate Synthase (Glutamine-Hydrolysing) (EC 6.3.5.5), encoded by 1158523.3.1704_4.peg or 1158523.3.1705_1.peg.
- L-aspartate + Carbamoyl phosphate => N-Carbamoyl-L-aspartate + H+ + phosphate in the cytosol. aspartate carbamoyltransferase (EC 2.1.3.2), encoded by 1158523.3.1702_5.peg.
- (S)-dihydroorotate + H2O <=> N-Carbamoyl-L-aspartate + H+ in the cytosol. Dihydroorotase (EC 3.5.2.3), encoded by 1158523.3.1703_6.peg.
- ATP + L-glutamine + H2O + UTP => ADP + CTP + L-glutamate + 2 H+ + phosphate in the cytosol. CTP Synthase (Glutamine) (EC 6.3.4.2), encoded by 1158523.3.2690_19.peg.
- (S)-dihydroorotate + Ubiquinone-8 => Orotate + Ubiquinol-8 in the cytosol. dihydoorotic acid dehydrogenase (quinone8) (EC 1.3.5.2), encoded by 1158523.3.440_12.peg.
- Orotate + 5-Phospho-alpha-D-ribose 1-diphosphate => Orotidine 5-phosphate + Diphosphate in the cytosol. Orotidine-5-phosphate pyrophosphate phosphoribosyltransferase (EC 2.4.2.10), encoded by 1158523.3.1707_13.peg.
- H+ + Orotidine 5-phosphate => CO2 + UMP in the cytosol. Orotidine-5-Phosphate Decarboxylase (EC 4.1.1.23), encoded by 1158523.3.1706_14.peg.
- (S)-dihydroorotate + Menaquinone 8 => Menaquinol 8 + Orotate in the cytosol. dihydroorotic acid (menaquinone-8) (EC 1.3.5.2), encoded by 1158523.3.440_12.peg.
- ATP + Uridine => ADP + H+ + UMP in the cytosol. Uridine Kinase (ATP:Uridine) (EC 2.7.1.213, 2.7.1.48), encoded by UGU_RS15005.
- Cytidine + dCTP => CMP + dCDP + H+ in the cytosol. cytidine kinase (dCTP:Cytidine) (EC 2.7.1.48), encoded by UGU_RS15005.
- Cytidine + dUTP => CMP + dUDP + H+ in the cytosol. cytidine kinase (dUTP:Cytidine) (EC 2.7.1.48), encoded by UGU_RS15005.
- Cytidine + dATP => CMP + dADP + H+ in the cytosol. cytidine kinase (dATP:Cytidine) (EC 2.7.1.48), encoded by UGU_RS15005.
- Cytidine + dGTP => CMP + dGDP + H+ in the cytosol. cytidine kinase (dGTP:Cytidine) (EC 2.7.1.48), encoded by UGU_RS15005.
- Cytidine + dTTP => CMP + dTDP + H+ in the cytosol. cytidine kinase (dTTP:Cytidine) (EC 2.7.1.48), encoded by UGU_RS15005.
- GTP + Uridine => GDP + H+ + UMP in the cytosol. uridine kinase (GTP:Uridine) (EC 2.7.1.48), encoded by UGU_RS15005.
- ITP(3-) + Uridine => H+ + IDP(3-) + UMP in the cytosol. uridine kinase (ITP:Uridine) (EC 2.7.1.48), encoded by UGU_RS15005.
- Uridine + UTP => H+ + UDP + UMP in the cytosol. uridine kinase (UTP:Uridine) (EC 2.7.1.48), encoded by UGU_RS15005.
- dCTP + Uridine => dCDP + H+ + UMP in the cytosol. uridine kinase (dCTP:Uridine) (EC 2.7.1.48), encoded by UGU_RS15005.
- dUTP + Uridine => dUDP + H+ + UMP in the cytosol. uridine kinase (dUTP:Uridine) (EC 2.7.1.48), encoded by UGU_RS15005.
- dATP + Uridine => dADP + H+ + UMP in the cytosol. uridine kinase (dATP:Uridine) (EC 2.7.1.48), encoded by UGU_RS15005.
- dGTP + Uridine => dGDP + H+ + UMP in the cytosol. uridine kinase (dGTP:Uridine) (EC 2.7.1.48), encoded by UGU_RS15005.
- dTTP + Uridine => dTDP + H+ + UMP in the cytosol. uridine kinase (dTTP:Uridine) (EC 2.7.1.48), encoded by UGU_RS15005.
- alpha-D-Ribose 5-phosphate + uracil <=> H2O + Pseudouridine 5-phosphate in the cytosol. yUMP synthetase (EC 4.2.1.70), encoded by (UGU_RS04560 and UGU_RS13025) or (unknown gene and UGU_RS12655 and UGU_RS14425 and UGU_RS15680 and unknown genes.

Genes: 1158523.3.1702_5.peg, 1158523.3.1704_4.peg, 1158523.3.1705_1.peg, 1158523.3.2690_19.peg, 1158523.3.440_12.peg, 1158523.3.1703_6.peg, 1158523.3.1706_14.peg, 1158523.3.1707_13.peg, UGU_RS15005, UGU_RS04560, UGU_RS13025, UGU_RS12655, UGU_RS14425, UGU_RS15680